One subsystem of Path2Models BMID000000141620, a genome-scale metabolic model of Streptococcus equi subsp. zooepidemicus: 4 reactions and 3 genes.
The model assigns no subsystems; reactions are grouped by the KEGG pathway of their KEGG reaction, so a group may be only a fragment of its pathway. Arrows are two-way because the pipeline did not curate directions.

1. R04951, EC 3.4.11.1, 3.4.11.2, 3.4.11.23, 3.4.13.-
   H2O + R-S-Cysteinylglycine ⇌ S-alkyl-L-cysteine + glycine  (intracellular)
   Genes: SZO_10470

2. L-cysteinylglycine dipeptidase, EC 3.4.11.1, 3.4.11.2, 3.4.11.23, 3.4.13.-, 3.4.13.18, 3.4.13.3
   H2O + L-cysteinylglycine ⇌ glycine + L-cysteine zwitterion  (intracellular)
   Genes: SZO_10470

3. glutathione:hydrogen-peroxide oxidoreductase, EC 1.11.1.9
   hydrogen peroxide + 2 glutathione ⇌ glutathione disulfide(2-) + 2 H2O  (intracellular)
   Genes: SZO_12440

4. glutathione:NADP+ oxidoreductase, EC 1.6.4.2, 1.8.1.7
   H(+) + glutathione disulfide(2-) + NADPH ⇌ NADP(+) + 2 glutathione  (intracellular)
   Genes: SZO_10950

Genes: SZO_10470, SZO_12440, SZO_10950

Subsystem: Glutathione metabolism